GCA_006742065.1 (dienerlab/2026_strain_course): myo-inositol degradation I
Organism: an organism or community that the file does not name
4 reactions and 4 genes.

- DKHP ⇌ 3-Oxopropanoate + Glycerone-phosphate in the cytosol. 2-Deoxy-5-keto-D-gluconic acid 6-phosphate Dihydroxyacetone phosphate-lyase (EC 4.1.2.29), encoded by AP019716_1_1801 or AP019716_1_266 or AP019716_1_366.
- NAD + CoA + 3-Oxopropanoate → CO2 + NADH + Acetyl-CoA in the cytosol. 3-Oxopropanoate:NAD+ oxidoreductase (decarboxylating, CoA-acetylating) (EC 1.2.1.18), encoded by AP019716_1_2358.
- NADP + CoA + 3-Oxopropanoate → CO2 + NADPH + Acetyl-CoA in the cytosol. 3-Oxopropanoate:NADP+ oxidoreductase (decarboxylating, CoA-acetylating) (EC 1.2.1.18), encoded by AP019716_1_2358.
- NADP + CoA + 3-Oxopropanoate ⇌ H+ + NADPH + Malonyl-CoA in the cytosol. 3-oxopropanoate:NADP+ oxidoreductase (CoA-malonylating) (EC 1.2.1.18), encoded by AP019716_1_2358.

Genes: AP019716_1_2358, AP019716_1_1801, AP019716_1_266, AP019716_1_366